Fatty Acid Degradation in Salmonella enterica subsp. enterica serovar Typhimurium str. LT2
Subsystem of KBase model GCF_000006945.2, a genome-scale metabolic model of Salmonella enterica subsp. enterica serovar Typhimurium str. LT2. It holds 4 reactions and 5 genes.
The model file names no subsystems; reactions are grouped by the subsystem or pathway that their identifiers have in BiGG, VMH, KEGG or MetaCyc, so a group may be only a fragment of its pathway.

1. (S)-3-Hydroxybutanoyl-CoA:NAD+ oxidoreductase (rxn01451_c0), EC 1.1.1.211, 1.1.1.35
   NAD + (S)-3-Hydroxybutyryl-CoA <=> NADH + H+ + Acetoacetyl-CoA  (cytosol)
   Genes: yfcX and fadB

2. Acetyl-CoA:acetyl-CoA C-acetyltransferase (rxn00178_c0), EC 2.3.1.9
   2 Acetyl-CoA <=> CoA + Acetoacetyl-CoA  (cytosol)
   Genes: (yfcY and fadA) or (yfcY and yqeF and fadA)

3. (S)-3-Hydroxybutanoyl-CoA 3-epimerase (rxn02345_c0), EC 5.1.2.3
   (S)-3-Hydroxybutyryl-CoA <=> (R)-3-Hydroxybutanoyl-CoA  (cytosol)
   Genes: yfcX and fadB

4. (S)-3-Hydroxybutanoyl-CoA hydro-lyase (rxn02167_c0), EC 4.2.1.-, 4.2.1.17, 4.2.1.55
   (S)-3-Hydroxybutyryl-CoA <=> H2O + Crotonyl-CoA  (cytosol)
   Genes: yfcX and fadB